# Cardiolipin Biosynthesis CL(i-12:0/i-12:0/i-14:0/a-21:0)[rac] (SMP0554514)

Organism: Bos taurus
Category: Metabolite Pathway / Metabolic
Propagated by homology from SMP0376391

## Description
Cardiolipin (CL) is an important component of the inner mitochondrial membrane where it constitutes about 20% of the total lipid composition. It is essential for the optimal function of numerous enzymes that are involved in mitochondrial energy metabolism (Wikipedia). Cardiolipin biosynthesis occurs mainly in the mitochondria, but there also exists an alternative synthesis route for CDP-diacylglycerol that takes place in the endoplasmic reticulum. This second route may supplement this pathway. All membrane-localized enzymes are coloured dark green in the image. First, dihydroxyacetone phosphate (or glycerone phosphate) from glycolysis is used by the cytosolic enzyme glycerol-3-phosphate dehydrogenase [NAD(+)] to synthesize sn-glycerol 3-phosphate. Second, the mitochondrial outer membrane enzyme glycerol-3-phosphate acyltransferase esterifies an acyl-group to the sn-1 position of sn-glycerol 3-phosphate to form 1-acyl-sn-glycerol 3-phosphate (lysophosphatidic acid or LPA). Third, the enzyme 1-acyl-sn-glycerol-3-phosphate acyltransferase converts LPA into phosphatidic acid (PA or 1,2-diacyl-sn-glycerol 3-phosphate) by esterifying an acyl-group to the sn-2 position of the glycerol backbone. PA is then transferred to the inner mitochondrial membrane to continue cardiolipin synthesis. Fourth, magnesium-dependent phosphatidate cytidylyltransferase catalyzes the conversion of PA into CDP-diacylglycerol. Fifth, CDP-diacylglycerol--glycerol-3-phosphate 3-phosphatidyltransferase synthesizes phosphatidylglycerophosphate (PGP). Sixth, phosphatidylglycerophosphatase and protein-tyrosine phosphatase dephosphorylates PGP to form phosphatidylglycerol (PG). Last, cardiolipin synthase catalyzes the synthesis of cardiolipin by transferring a phosphatidyl group from a second CDP-diacylglycerol to PG. It requires a divalent metal cation cofactor.

## Proteins
Glycerol-3-phosphate dehydrogenase [NAD(+)], cytoplasmic (GPD1, Q5EA88); Glycerol-3-phosphate dehydrogenase [NAD(+)], cytoplasmic (GPD1, Q2HJE6); Phosphatidate cytidylyltransferase 2 (CDS2, A0JNC1); CDP-diacylglycerol--glycerol-3-phosphate 3-phosphatidyltransferase, mitochondrial (PGS1, Q2KJ28); Glycerol-3-phosphate acyltransferase; 1-Acyl-sn-glycerol-3-phosphate acyltransferase epsilon; Phosphatidylglycerophosphatase and protein-tyrosine phosphatase 1; Cardiolipin synthase

## Genes in the diagram
GPAM, AGPAT4, PTPMT1, CRLS1

## Metabolites
CDP-DG(i-12:0/i-12:0); CDP-DG(i-14:0/a-21:0); Coenzyme A; Cytidine monophosphate; Cytidine triphosphate; Dihydroxyacetone phosphate; Glycerol 3-phosphate; Hydrogen Ion; Isododecanoyl-CoA; LysoPA(i-12:0/0:0); NAD; NADH; PA(i-12:0/i-12:0); PG(16:0/16:0); PGP(i-12:0/i-12:0); Phosphate; Pyrophosphate; Water

## Reactions among these elements
1. Dihydroxyacetone phosphate + NADH => Glycerol 3-phosphate + NAD; catalysed by Glycerol-3-phosphate dehydrogenase [NAD(+)], cytoplasmic (GPD1)
2. Isododecanoyl-CoA + Glycerol 3-phosphate => Coenzyme A + LysoPA(i-12:0/0:0); catalysed by Glycerol-3-phosphate acyltransferase
3. LysoPA(i-12:0/0:0) + Isododecanoyl-CoA => PA(i-12:0/i-12:0) + Coenzyme A; catalysed by 1-Acyl-sn-glycerol-3-phosphate acyltransferase epsilon
4. Cytidine triphosphate + PA(i-12:0/i-12:0) => Pyrophosphate + CDP-DG(i-12:0/i-12:0); catalysed by Phosphatidate cytidylyltransferase 2
5. CDP-DG(i-12:0/i-12:0) + Glycerol 3-phosphate => PGP(i-12:0/i-12:0) + Cytidine monophosphate; catalysed by CDP-diacylglycerol--glycerol-3-phosphate 3-phosphatidyltransferase, mitochondrial

## References
PMID 16305752, PMID 16276094, PMID 19393038